One subsystem of KBase model GCF_000010065.1, a genome-scale metabolic model of Synechococcus elongatus PCC 6301: 10 reactions.
The model file names no subsystems; reactions are grouped by the subsystem or pathway that their identifiers have in BiGG, VMH, KEGG or MetaCyc, so a group may be only a fragment of its pathway.

1. LPS heptose kinase I (LPS core synthesis)
   ATP + heptosyl-heptosyl-kdo2-lipidA -> ADP + 4 H+ + phospho-heptosyl-heptosyl-kdo2-lipidA  (cytosol)

2. heptosyltransferase III (LPS core synthesis)
   ADP-L-glycero-D-manno-heptose + phospho-heptosyl-heptosyl-kdo2-lipidA -> ADP + heptosyl-phospho-heptosyl-heptosyl-kdo2-lipidA  (cytosol)

3. LPS heptose kinase II (LPS core synthesis)
   ATP + heptosyl-phospho-heptosyl-heptosyl-kdo2-lipidA -> ADP + H+ + phospho-heptosyl-phospho-heptosyl-heptosyl-kdo2-lipidA  (cytosol)

4. 3-deoxy-D-manno-octulosonic acid transferase III (LPS core biosynthesis)
   CMP-KDO + phospho-heptosyl-phospho-heptosyl-heptosyl-kdo2-lipidA -> CMP + H+ + kdo-phospho-heptosyl-phospho-heptosyl-heptosyl-kdo2-lipidA  (cytosol)

5. rhamnosyltransferase I (LPS core biosynthesis)
   4 H+ + dTDP-rhamnose + kdo-phospho-heptosyl-phospho-heptosyl-heptosyl-kdo2-lipidA -> dTDP + inner core oligosaccharide lipid A  (cytosol)

6. glucosyltransferase I (LPS core synthesis)
   UDP-glucose + inner core oligosaccharide lipid A -> UDP + 4 H+ + glucosyl-inner core oligosaccharide lipid A  (cytosol)

7. galactosyltransferase I (LPS core synthesis)
   UDP-glucose + glucosyl-inner core oligosaccharide lipid A -> UDP + galactosyl-glucosyl-inner core oligosaccharide lipid A  (cytosol)

8. glucosyltransferase II (LPS core synthesis)
   UDP-glucose + galactosyl-glucosyl-inner core oligosaccharide lipid A -> UDP + glucosyl-galactosyl-glucosyl-inner core oligosaccharide lipid A  (cytosol)

9. glucosyltransferase III (LPS core synthesis)
   UDP-glucose + glucosyl-galactosyl-glucosyl-inner core oligosaccharide lipid A -> UDP + glucosyl-glucosyl-galactosyl-glucosyl-inner core oligosaccharide lipid A  (cytosol)

10. heptosyltransferase IV (LPS core synthesis)
   ADP-L-glycero-D-manno-heptose + glucosyl-glucosyl-galactosyl-glucosyl-inner core oligosaccharide lipid A -> ADP + core oligosaccharide lipid A  (cytosol)

Subsystem: Lipopolysaccharide Biosynthesis / Recycling